iEco1301_UTI89 (cslavenc/allofbiologyateth), a genome-scale metabolic model of an organism or community that the file does not name: subsystems with one or two reactions

Alternate carbon utilization
- 5-carboxy-2-oxohept-3-enedioate + H+ => CO2 + 2-hydroxyhepta-2,4-dienedioate in the cytosol. 5-carboxymethyl-2-oxo-hex-3-ene-1,7-dioate decarboxylase, encoded by NONE.

Glycine Betaine Biosynthesis
- Choline + NADP+ + NAD+ <=> NADH + NADPH + Betaine aldehyde in the cytosol. Choline dehydrogenase, encoded by UTI89_C0342.

Carnitine Degradation
- H+ + crotonobetainyl-CoA <=> gamma-butyrobetainyl-CoA in the cytosol. crotonobetaine reducatase, encoded by UTI89_C0045.

Glutamate metabolism
- Ammonium + L-Glutamate + ATP => L-Glutamine + H+ + ADP + Phosphate in the cytosol. glutamine synthetase (EC 6.3.1.2), encoded by UTI89_C4498.
- L-Glutamine + H+ + 2-Oxoglutarate + NADPH => 2 L-Glutamate + NADP+ in the cytosol. glutamate synthase (NADPH) (EC 1.4.1.13), encoded by UTI89_C3683 and UTI89_C3684.

Purine and pyrimidine metabolism
- alpha-D-Ribose 5-phosphate + Uracil => H2O + Unnamed6 in the cytosol. pseudouridylate synthase, encoded by UTI89_C1220 and UTI89_C2962.

Menaquinone Biosynthesis
- 2 H+ + 2-Oxoglutarate + Isochorismate => CO2 + 2-succinyl-5-enolpyruvyl-6-hydroxy-3-cyclohexene-1-carboxylate in the cytosol. 2-succinyl-5-enolpyruvyl-6-hydroxy-3-cyclohexene-1-carboxylate synthase, encoded by UTI89_C2581.

Oxidative phosphorylation
- Reduced thioredoxin + Hydrogen peroxide => 2 H2O + Oxidized thioredoxin in the cytosol. thiol peroxidase, encoded by UTI89_C1609.

tRNA charging
- L-Tyrosine + ATP + tRNA(Tyr) => AMP + L-Tyrosyl-tRNA(Tyr) + Diphosphate in the cytosol. tyrosyl-tRNA synthetase (EC 6.1.1.1), encoded by UTI89_C1845.
- L-Valine + ATP + tRNA(Val) => AMP + L-Valyl-tRNA(Val) + Diphosphate in the cytosol. Valyl-tRNA synthetase (EC 6.1.1.9), encoded by UTI89_C4905.